One subsystem of Draft network from reut, a genome-scale metabolic model of Ralstonia pseudosolanacearum GMI1000: 9 reactions and 19 genes.

1. 2-hydroxy-4-hydroxymethylbenzal pyruvate hydratasealdolase, EC 4.2.1.-
   H2O + 2h4hmbnpyr => 4hmscald + pyr  (cytosol)
   Genes: (RSc2042) or (no_ortholog) or (RSc2043) or (no_ortholog) or (no_ortholog) or (RSc2872) or (no_ortholog)

2. salicylate hydroxylase, EC 1.14.13.1
   NADH + 4hmsalc + 2 H+ + O2 => CO2 + H2O + NAD+ + 4hmcatech  (cytosol)
   Genes: (no_ortholog) or (no_ortholog) or (no_ortholog) or (RSp0911) or (no_ortholog)

3. salicylate hydroxylase, EC 1.14.13.1
   msalc4 + 2 H+ + NADH + O2 => H2O + CO2 + NAD+ + 4mctch  (cytosol)
   Genes: (no_ortholog) or (no_ortholog) or (no_ortholog) or (RSp0911) or (no_ortholog)

4. salicylate hydroxylase, EC 1.14.13.1
   msalc + NADH + 2 H+ + O2 => H2O + dhtolen + NAD+ + CO2  (cytosol)
   Genes: (no_ortholog) or (no_ortholog) or (no_ortholog) or (RSp0911) or (no_ortholog)

5. hydratase, EC 4.2.1.-
   nap2msuccoa + H2O => naphmsuccoa  (cytosol)
   Genes: (RSc2042) or (no_ortholog) or (RSc2043) or (no_ortholog) or (no_ortholog) or (RSc2872) or (no_ortholog)

6. alcohol dehydrogenase, EC 1.1.1.1
   NAD+ + 2napthm => 2napald + NADH + H+  (cytosol)
   Genes: (no_ortholog) or (no_ortholog) or (RSc2891) or (RSc1505) or (RSc0194) or (no_ortholog) or (no_ortholog) or (no_ortholog)

7. thiolase, EC 2.3.1.-
   CoA + napomsuccoa => Succinyl-CoA + 2naptcoa  (cytosol)
   Genes: (no_ortholog) or (no_ortholog) or (no_ortholog) or (RSc3098) or (no_ortholog) or (RSp0139) or (RSc1774) or (no_ortholog) or (RSp0635) or (no_ortholog) or (RSp0397) or (no_ortholog) or (no_ortholog) or (RSp0265) or (no_ortholog) or (no_ortholog) or (RSc1564) or (no_ortholog) or (no_ortholog) or (RSp1012) or (RSc0431) or (no_ortholog) or (RSc2565) or (RSp1007)

8. 2-hydroxy-3-methylbenzalpyruvat e hydratase-aldolase, EC 4.2.1.-
   2h3mbzpyr + H2O => msalcah + pyr  (cytosol)
   Genes: (RSc2042) or (no_ortholog) or (RSc2043) or (no_ortholog) or (no_ortholog) or (RSc2872) or (no_ortholog)

9. 2-hydroxy-3-carboxybenzalpyruvate hydratase-aldolase, EC 4.2.1.-
   2h3cbzpyr + H2O => pyr + fsalac  (cytosol)
   Genes: (RSc2042) or (no_ortholog) or (RSc2043) or (no_ortholog) or (no_ortholog) or (RSc2872) or (no_ortholog)

Genes: RSc2042, no_ortholog, RSc2043, RSc2872, RSp0911, RSc2891, RSc1505, RSc0194, RSc3098, RSp0139, RSc1774, RSp0635, RSp0397, RSp0265, RSc1564, RSp1012, RSc0431, RSc2565, RSp1007

Subsystem: 1- and 2-Methylnaphthalene degradation